One subsystem of SRR9219925.asm1 (Gibbons-Lab/2021_microbiome_course_data), a genome-scale metabolic model of an organism or community that the file does not name: 9 reactions and 3 genes.
The model file names no subsystems; reactions are grouped by the subsystem or pathway that their identifiers have in BiGG, VMH, KEGG or MetaCyc, so a group may be only a fragment of its pathway.

1. CHOLINE-SULFATASE-RXN, EC 3.1.6.6
   Choline sulfate + H2O → Choline + H+ + Sulfate  (cytosol)
   Genes: k141_686_39

2. Creatinase
   Creatine cytosol + H2O → Sarcosine + Urea  (cytosol)

3. Dimethylglycine dehydrogenase
   N,N-Dimethylglycine + H2O + NAD+ ⇌ Formaldehyde + H+ + NADH + Sarcosine  (cytosol)
   Genes: k141_290_20

4. Sarcosine oxidase  tetrahydrofolate dependent
   O2 + Sarcosine + 5,6,7,8-Tetrahydrofolate → Glycine + Hydrogen peroxide + 5,10-Methylenetetrahydrofolate  (cytosol)

5. Carnitine 3 dehydrogenase
   L-Carnitine + NAD+ → 3 dehydrocarnitine + H+ + NADH  (cytosol)

6. 3 oxoacid CoA transferase  Succinyl CoA dehydrocarnitine
   3 dehydrocarnitine + Succinyl-CoA → 3 dehydrocarnitine coenzyme A + Succinate  (cytosol)

7. Glycine betaine CoA C acetyltransferase
   CoA + 3 dehydrocarnitine coenzyme A ⇌ Acetyl-CoA + Glycine betaine coenzyme A  (cytosol)

8. Glycine betaine CoA thioesterase
   Glycine betaine coenzyme A + H2O → CoA + Glycine betaine + H+  (cytosol)

9. Glycine betaine demethylase
   Glycine betaine + H2O + O2 → N,N-Dimethylglycine + Formaldehyde + Hydrogen peroxide  (cytosol)
   Genes: k141_15_25

Genes: k141_686_39, k141_290_20, k141_15_25

Subsystem: Alternate Carbon and Nitrogen source, Amines and Polyamines Metabolism